Biosynthesis of secondary metabolites - Prodigiosinella confusarubida ATCC 39006 (part 2 of 3)
KEGG pathway sera01110
Organism: Prodigiosinella confusarubida ATCC 39006 (Prokaryotes > Bacteria > Enterobacteria > Prodigiosinella)
Projected from a reference pathway through KEGG orthologs, so not all of it need apply to this organism.

[Pantothenate biosynthesis, valine/L-aspartate => pantothenate (module M00119, complete in this genome)]
Step 1: L-Valine <=> 3-Methyl-2-oxobutanoic acid. Reaction R01214 (Ser39006_003735, Ser39006_006470), as in step 5 of module M00019.
Step 2: 3-Methyl-2-oxobutanoic acid <=> 2-Dehydropantoate. 5,10-Methylenetetrahydrofolate + 3-Methyl-2-oxobutanoic acid + H2O <=> Tetrahydrofolate + 2-Dehydropantoate (R01226, EC 2.1.2.11). Catalysed by 3-methyl-2-oxobutanoate hydroxymethyltransferase: panB (Ser39006_008620).
Step 3: 2-Dehydropantoate <=> (R)-Pantoate. (R)-Pantoate + NADP+ <=> 2-Dehydropantoate + NADPH + H+ (R02472, EC 1.1.1.169). Catalysed by 2-dehydropantoate 2-reductase: Ser39006_019015.
Step 4: New starting compound: L-Aspartate <=> beta-Alanine. L-Aspartate <=> beta-Alanine + CO2 (R00489, EC 4.1.1.11, 4.1.1.15). Catalysed by aspartate 1-decarboxylase: panD (Ser39006_008610); glutamate decarboxylase: Ser39006_020580.
Step 5: (R)-Pantoate + beta-Alanine <=> Pantothenate. ATP + (R)-Pantoate + beta-Alanine <=> AMP + Diphosphate + Pantothenate (R02473, EC 6.3.2.1). Catalysed by pantoate--beta-alanine ligase: Ser39006_008615.

[Leucine biosynthesis, 2-oxoisovalerate => 2-oxoisocaproate (module M00432, complete in this genome)]
Step 1: 3-Methyl-2-oxobutanoic acid + Acetyl-CoA <=> alpha-Isopropylmalate. alpha-Isopropylmalate + CoA <=> Acetyl-CoA + 3-Methyl-2-oxobutanoic acid + H2O (R01213, EC 2.3.3.13). Catalysed by 2-isopropylmalate synthase: Ser39006_006090, Ser39006_015025.
Step 2: alpha-Isopropylmalate <=> (2R,3S)-3-Isopropylmalate. alpha-Isopropylmalate <=> 2-Isopropylmaleate + H2O (R03968, EC 4.2.1.33). Catalysed by 3-isopropylmalate/(R)-2-methylmalate dehydratase large subunit: leuC (Ser39006_006080), Ser39006_015055; 3-isopropylmalate/(R)-2-methylmalate dehydratase small subunit: leuD (Ser39006_006075). Then: (2R,3S)-3-Isopropylmalate <=> 2-Isopropylmaleate + H2O (R04001, EC 4.2.1.33). Catalysed by 3-isopropylmalate/(R)-2-methylmalate dehydratase large subunit: leuC, Ser39006_015055; 3-isopropylmalate/(R)-2-methylmalate dehydratase small subunit: leuD.
Step 3: (2R,3S)-3-Isopropylmalate => 4-Methyl-2-oxopentanoate. (2R,3S)-3-Isopropylmalate + NAD+ <=> (2S)-2-Isopropyl-3-oxosuccinate + NADH + H+ (R04426, EC 1.1.1.85). Catalysed by 3-isopropylmalate dehydrogenase: leuB (Ser39006_006085). Then: 4-Methyl-2-oxopentanoate + CO2 <=> (2S)-2-Isopropyl-3-oxosuccinate (R01652). Non-enzymatic.

[dTDP-L-Rha biosynthesis, Glc-1P => dTDP-L-Rha (module M00793, complete in this genome)]
Step 1: D-Glucose 1-phosphate <=> dTDP-glucose. dTTP + D-Glucose 1-phosphate <=> Diphosphate + dTDP-glucose (R02328, EC 2.7.7.24). Catalysed by glucose-1-phosphate thymidylyltransferase: rfbA (Ser39006_021670).
Step 2: dTDP-glucose <=> dTDP-4-oxo-6-deoxy-D-glucose. dTDP-glucose <=> dTDP-4-oxo-6-deoxy-D-glucose + H2O (R06513, EC 4.2.1.46). Catalysed by dTDP-glucose 4,6-dehydratase: rfbB (Ser39006_021675).
Step 3: dTDP-4-oxo-6-deoxy-D-glucose <=> dTDP-4-dehydro-beta-L-rhamnose (R06514, EC 5.1.3.13). Catalysed by dTDP-4-dehydrorhamnose 3,5-epimerase: rfbC (Ser39006_021660).
Step 4: dTDP-4-dehydro-beta-L-rhamnose <=> dTDP-L-rhamnose. dTDP-L-rhamnose + NADP+ <=> dTDP-4-dehydro-beta-L-rhamnose + NADPH + H+ (R02777, EC 1.1.1.133). Catalysed by dTDP-4-dehydrorhamnose reductase: rfbD (Ser39006_021665).

[Phenylalanine biosynthesis, chorismate => phenylpyruvate => phenylalanine (module M00024, complete in this genome)]
Step 1: Chorismate <=> Prephenate (R01715, EC 5.4.99.5). Catalysed by chorismate mutase: Ser39006_022720; chorismate mutase / prephenate dehydratase: pheA (Ser39006_008405); chorismate mutase / prephenate dehydrogenase: tyrA (Ser39006_008400).
Step 2: Prephenate <=> Phenylpyruvate. Prephenate <=> Phenylpyruvate + H2O + CO2 (R01373, EC 4.2.1.51, 4.2.1.91). Catalysed by cyclohexadienyl dehydratase: Ser39006_006610; chorismate mutase / prephenate dehydratase: pheA.
Step 3: Phenylpyruvate <=> L-Phenylalanine. L-Phenylalanine + 2-Oxoglutarate <=> Phenylpyruvate + L-Glutamate (R00694, EC 2.6.1.1, 2.6.1.57, 2.6.1.9). Catalysed by aspartate aminotransferase: Ser39006_003450, Ser39006_015045; aspartate aminotransferase: Ser39006_011980; histidinol-phosphate aminotransferase: hisC, Ser39006_015695; aromatic-amino-acid transaminase: Ser39006_006595.

[Carbapenem-3-carboxylate biosynthesis, pyrroline-5-carboxylate + malonyl-CoA => carbapenem-3-carboxylate (module M00675, complete in this genome)]
Step 1: (S)-1-Pyrroline-5-carboxylate + Malonyl-CoA <=> (2S,5S)-trans-Carboxymethylproline. Malonyl-CoA + (S)-1-Pyrroline-5-carboxylate + H2O <=> CoA + (2S,5S)-trans-Carboxymethylproline + CO2 (R10485, EC 2.3.1.226). Catalysed by carboxymethylproline synthase: Ser39006_009925.
Step 2: (2S,5S)-trans-Carboxymethylproline <=> (3S,5S)-Carbapenam-3-carboxylic acid. ATP + (2S,5S)-trans-Carboxymethylproline <=> AMP + Diphosphate + (3S,5S)-Carbapenam-3-carboxylic acid (R10556, EC 6.3.3.6). Catalysed by carbapenam-3-carboxylate synthase: Ser39006_009920.
Step 3: (3S,5S)-Carbapenam-3-carboxylic acid => (5R)-Carbapen-2-em-3-carboxylate. (3S,5S)-Carbapenam-3-carboxylic acid + 2-Oxoglutarate + Oxygen <=> (5R)-Carbapen-2-em-3-carboxylate + Succinate + CO2 + H2O (R10415, EC 1.14.20.3). Catalysed by (5R)-carbapenem-3-carboxylate synthase: Ser39006_009930.

[C10-C20 isoprenoid biosynthesis, bacteria (module M00364, complete in this genome)]
Step 1: Dimethylallyl diphosphate + Isopentenyl diphosphate <=> Geranyl diphosphate. Dimethylallyl diphosphate + Isopentenyl diphosphate <=> Diphosphate + Geranyl diphosphate (R01658, EC 2.5.1.1). Catalysed by farnesyl diphosphate synthase: Ser39006_019040.
Step 2: Geranyl diphosphate + Isopentenyl diphosphate <=> trans,trans-Farnesyl diphosphate. Geranyl diphosphate + Isopentenyl diphosphate <=> Diphosphate + trans,trans-Farnesyl diphosphate (R02003, EC 2.5.1.10). Catalysed by farnesyl diphosphate synthase: Ser39006_019040.
Step 3: trans,trans-Farnesyl diphosphate + Isopentenyl diphosphate <=> Geranylgeranyl diphosphate. Reaction R02061. No gene is listed for this step.

[Lysine biosynthesis, DAP aminotransferase pathway, aspartate => lysine (module M00527, partly present)]
Step 1: L-Aspartate <=> 4-Phospho-L-aspartate. Reaction R00480 (Ser39006_005625, Ser39006_005800, metL), as in step 1 of module M00018.
Step 2: 4-Phospho-L-aspartate <=> L-Aspartate 4-semialdehyde. Reaction R02291 (asd), as in step 2 of module M00018.
Step 3: L-Aspartate 4-semialdehyde <=> (2S,4S)-4-Hydroxy-2,3,4,5-tetrahydrodipicolinate. L-Aspartate 4-semialdehyde + Pyruvate <=> (2S,4S)-4-Hydroxy-2,3,4,5-tetrahydrodipicolinate + H2O (R10147, EC 4.3.3.7). Catalysed by 4-hydroxy-tetrahydrodipicolinate synthase: Ser39006_003025, Ser39006_006330, Ser39006_017610, Ser39006_018535.
Step 4: (2S,4S)-4-Hydroxy-2,3,4,5-tetrahydrodipicolinate <=> 2,3,4,5-Tetrahydrodipicolinate. 2,3,4,5-Tetrahydrodipicolinate + NAD+ + H2O <=> (2S,4S)-4-Hydroxy-2,3,4,5-tetrahydrodipicolinate + NADH + H+ (R04198, EC 1.17.1.8). Catalysed by 4-hydroxy-tetrahydrodipicolinate reductase: Ser39006_005905. Alternatively: 2,3,4,5-Tetrahydrodipicolinate + NADP+ + H2O <=> (2S,4S)-4-Hydroxy-2,3,4,5-tetrahydrodipicolinate + NADPH + H+ (R04199, EC 1.17.1.8). Catalysed by 4-hydroxy-tetrahydrodipicolinate reductase: Ser39006_005905.
Step 5: 2,3,4,5-Tetrahydrodipicolinate <=> LL-2,6-Diaminoheptanedioate. Reaction R07613. No gene is listed for this step.
Step 6: LL-2,6-Diaminoheptanedioate <=> meso-2,6-Diaminoheptanedioate (R02735, EC 5.1.1.7). Catalysed by diaminopimelate epimerase: Ser39006_004085.
Step 7: meso-2,6-Diaminoheptanedioate <=> L-Lysine. meso-2,6-Diaminoheptanedioate <=> L-Lysine + CO2 (R00451, EC 4.1.1.20). Catalysed by diaminopimelate decarboxylase: Ser39006_006715, Ser39006_016230, lysA (Ser39006_017320).

[Acarbose biosynthesis, sedoheptulopyranose-7P => acarbose (module M00814, partly present)]
Step 1: alpha-D-Sedoheptulopyranose 7-phosphate <=> 2-epi-5-epi-Valiolone. alpha-D-Sedoheptulopyranose 7-phosphate <=> 2-epi-5-epi-Valiolone + Orthophosphate (R10937, EC 4.2.3.152). Catalysed by 2-epi-5-epi-valiolone synthase: Ser39006_003950.
Step 2: 2-epi-5-epi-Valiolone <=> 2-epi-5-epi-Valiolone 7-phosphate. ATP + 2-epi-5-epi-Valiolone <=> ADP + 2-epi-5-epi-Valiolone 7-phosphate (R11185, EC 2.7.1.188). Catalysed by 2-epi-5-epi-valiolone 7-kinase: Ser39006_003955.
Step 3: 2-epi-5-epi-Valiolone 7-phosphate <=> 5-epi-Valiolone 7-phosphate (R11081, EC 5.1.3.35). Catalysed by 2-epi-5-epi-valiolone 7-phosphate 2-epimerase: Ser39006_003970.
Step 4: 5-epi-Valiolone 7-phosphate <=> 5-epi-Valiolol 7-phosphate. 5-epi-Valiolone 7-phosphate + NADH + H+ <=> 5-epi-Valiolol 7-phosphate + NAD+ (R11243, EC 1.1.1.-). Catalysed by 2-epi-valiolone-7-phosphate 1-reductase: Ser39006_003960.
Step 5: 5-epi-Valiolol 7-phosphate <=> 1-epi-Valienol 7-phosphate (R11244). Catalysed by cyclitol oxidoreductase: Ser39006_003965.
Step 6: 1-epi-Valienol 7-phosphate <=> 1,7-Diphospho-1-epi-valienol. Reaction R11245. No gene is listed for this step.
Step 7: 1,7-Diphospho-1-epi-valienol <=> NDP-1-epi-valienol 7-phosphate. Reaction R11246. No gene is listed for this step.
Step 8: dTDP-4-amino-4,6-dideoxy-D-glucose + NDP-1-epi-valienol 7-phosphate <=> dTDP-acarviose-7-phosphate. Reaction R11247. No gene is listed for this step.
Step 9: dTDP-acarviose-7-phosphate => Acarbose 7IV-phosphate. Reaction R11248. No gene is listed for this step.
Step 10: Acarbose 7IV-phosphate => Acarbose. Reaction R11305. No gene is listed for this step.

[Ornithine-ammonia cycle (module M00978, partly present)]
Step 1: Ammonia <=> L-Glutamine. ATP + L-Glutamate + Ammonia <=> ADP + Orthophosphate + L-Glutamine (R00253, EC 6.3.1.2). Catalysed by glutamine synthetase: glnA (Ser39006_002175).
Step 2: L-Glutamine <=> Carbamoyl phosphate. 2 ATP + L-Glutamine + HCO3- + H2O <=> 2 ADP + Orthophosphate + L-Glutamate + Carbamoyl phosphate (R00575, EC 6.3.5.5). Catalysed by carbamoyl-phosphate synthase large subunit: carB (Ser39006_005915); carbamoyl-phosphate synthase small subunit: Ser39006_005910.
Step 3: Carbamoyl phosphate <=> L-Citrulline. Carbamoyl phosphate + L-Ornithine <=> Orthophosphate + L-Citrulline (R01398, EC 2.1.3.3). Catalysed by ornithine carbamoyltransferase: argF (Ser39006_005190), argF (Ser39006_016995).
Step 4: L-Citrulline <=> N-(L-Arginino)succinate. ATP + L-Citrulline + L-Aspartate <=> AMP + Diphosphate + N-(L-Arginino)succinate (R01954, EC 6.3.4.5). Catalysed by argininosuccinate synthase: Ser39006_001315, Ser39006_019295.
Step 5: N-(L-Arginino)succinate <=> L-Arginine. N-(L-Arginino)succinate <=> Fumarate + L-Arginine (R01086, EC 4.3.2.1). Catalysed by argininosuccinate lyase: Ser39006_001995, argH (Ser39006_004485).
Step 6: L-Arginine <=> CO2 + Ammonia. Reaction R13308. No gene is listed for this step.

[Trehalose biosynthesis, D-glucose-1P => trehalose (module M00565, partly present)]
Step 1: D-Glucose 1-phosphate <=> ADP-glucose. ATP + D-Glucose 1-phosphate <=> Diphosphate + ADP-glucose (R00948, EC 2.7.7.27). Catalysed by glucose-1-phosphate adenylyltransferase: glgC (Ser39006_004295).
Step 2: ADP-glucose <=> Amylose. ADP-glucose + Amylose <=> ADP + Amylose (R02421, EC 2.4.1.21). Catalysed by starch synthase: Ser39006_004300.
Step 3: Amylose <=> Starch (R02110, EC 2.4.1.18). Catalysed by 1,4-alpha-glucan branching enzyme: Ser39006_004285.
Step 4: Starch <=> Maltodextrin. Reaction R11261. No gene is listed for this step.
Step 5: Maltodextrin <=> 1-alpha-D-[(1->4)-alpha-D-Glucosyl](n-1)-alpha-D-glucopyranoside. Reaction R01824. No gene is listed for this step.
Step 6: 1-alpha-D-[(1->4)-alpha-D-Glucosyl](n-1)-alpha-D-glucopyranoside <=> alpha,alpha-Trehalose. Reaction R11256. No gene is listed for this step.

[Further reactions]
- 3-Oxo-OPC8-CoA <=> OPC6-CoA. OPC6-CoA + Acetyl-CoA <=> CoA + 3-Oxo-OPC8-CoA (R07891, EC 2.3.1.16). Catalysed by acetyl-CoA acyltransferase: Ser39006_000970, Ser39006_010205.
- 3-Oxo-OPC6-CoA <=> OPC4-CoA. OPC4-CoA + Acetyl-CoA <=> CoA + 3-Oxo-OPC6-CoA (R07895, EC 2.3.1.16). Catalysed by acetyl-CoA acyltransferase: Ser39006_000970, Ser39006_010205.
- 3-Oxo-OPC4-CoA <=> (+)-7-Isojasmonic acid CoA. (+)-7-Isojasmonic acid CoA + Acetyl-CoA <=> CoA + 3-Oxo-OPC4-CoA (R07899, EC 2.3.1.16). Catalysed by acetyl-CoA acyltransferase: Ser39006_000970, Ser39006_010205.
- Acetyl-CoA <=> Acetoacetyl-CoA. 2 Acetyl-CoA <=> CoA + Acetoacetyl-CoA (R00238, EC 2.3.1.16, 2.3.1.9). Catalysed by acetyl-CoA C-acetyltransferase: Ser39006_018505; acetyl-CoA acyltransferase: Ser39006_000970, Ser39006_010205.
- trans-Anhydromevalonate 5-phosphate <=> Isopentenyl phosphate. trans-Anhydromevalonate 5-phosphate <=> Isopentenyl phosphate + CO2 (R12895, EC 4.1.1.126). Catalysed by flavin prenyltransferase: Ser39006_010340, Ser39006_020470.
- 2-Phosphoglycolate <=> Glycolate. 2-Phosphoglycolate + H2O <=> Glycolate + Orthophosphate (R01334, EC 3.1.3.18). Catalysed by phosphoglycolate phosphatase: Ser39006_000550, Ser39006_011160.
- Glyoxylate + L-Glutamate <=> 2-Oxoglutarate + Glycine. Glycine + 2-Oxoglutarate <=> Glyoxylate + L-Glutamate (R00372, EC 2.6.1.-). Catalysed by 2-aminoadipate transaminase: Ser39006_003325.
- Glycine <=> L-Serine. 5,10-Methylenetetrahydrofolate + Glycine + H2O <=> Tetrahydrofolate + L-Serine (R00945, EC 2.1.2.1). Catalysed by glycine hydroxymethyltransferase: Ser39006_009010, Ser39006_013560.
- Hydroxypyruvate <=> D-Glycerate. D-Glycerate + NAD+ <=> Hydroxypyruvate + NADH + H+ (R01388, EC 1.1.1.81). Catalysed by glyoxylate/hydroxypyruvate/2-ketogluconate reductase: Ser39006_001525; glyoxylate/hydroxypyruvate reductase: Ser39006_017070.
- Hydroxypyruvate <=> D-Glycerate. D-Glycerate + NADP+ <=> Hydroxypyruvate + NADPH + H+ (R01392, EC 1.1.1.79, 1.1.1.81). Catalysed by glyoxylate/hydroxypyruvate/2-ketogluconate reductase: Ser39006_001525; glyoxylate/hydroxypyruvate reductase: Ser39006_017070.
- Glycine <=> Ammonia. Glycine + Tetrahydrofolate + NAD+ <=> 5,10-Methylenetetrahydrofolate + Ammonia + CO2 + NADH + H+ (R01221, EC 1.4.1.27). Catalysed by glycine cleavage system P protein (glycine dehydrogenase): Ser39006_021785; dihydrolipoyl dehydrogenase: lpdA (Ser39006_006300); glycine cleavage system T protein (aminomethyltransferase): gcvT (Ser39006_021795); glycine cleavage system H protein: gcvH (Ser39006_021790).
- 4-Methoxy-2,2'-bipyrrole-5-carbaldehyde + 2-Undecylpyrrole <=> Undecylprodigiosin. 4-Methoxy-2,2'-bipyrrole-5-carbaldehyde + 2-Undecylpyrrole + ATP <=> Undecylprodigiosin + ADP + Orthophosphate (R11673). Catalysed by prodigiosin/undecylprodigiosin synthetase: Ser39006_020685.
- D-Fructose 6-phosphate <=> D-Mannose 6-phosphate. D-Mannose 6-phosphate <=> D-Fructose 6-phosphate (R00772, EC 5.3.1.8). Catalysed by mannose-6-phosphate isomerase: Ser39006_013650; mannose-1-phosphate guanylyltransferase / mannose-6-phosphate isomerase: Ser39006_021655.
- D-Mannose 6-phosphate <=> D-Mannose 1-phosphate (R01818, EC 5.4.2.8). Catalysed by phosphomannomutase: Ser39006_009870, Ser39006_021650.
- D-Mannose 1-phosphate <=> GDP-mannose. GTP + D-Mannose 1-phosphate <=> Diphosphate + GDP-mannose (R00885, EC 2.7.7.13). Catalysed by mannose-1-phosphate guanylyltransferase: Ser39006_009865; mannose-1-phosphate guanylyltransferase / mannose-6-phosphate isomerase: Ser39006_021655.
- Anthraniloyl-CoA <=> 2-Methylquinolin-4-ol. Anthraniloyl-CoA + 2 Malonyl-CoA <=> 2-Methylquinolin-4-ol + 3 CO2 + 3 CoA (R12049, EC 2.3.1.-). Catalysed by acyl carrier protein: Ser39006_002610, Ser39006_002615, Ser39006_011790.
- Indoleglycerol phosphate <=> Indole. Indoleglycerol phosphate <=> Indole + D-Glyceraldehyde 3-phosphate (R02340, EC 4.2.1.20). Catalysed by tryptophan synthase alpha chain: Ser39006_013870; tryptophan synthase beta chain: trpB.
- L-Methionine <=> S-Adenosyl-L-methionine. Orthophosphate + Diphosphate + S-Adenosyl-L-methionine <=> ATP + L-Methionine + H2O (R00177, EC 2.5.1.6). Catalysed by S-adenosylmethionine synthetase: metK (Ser39006_005660).
- L-4-Hydroxyphenylglycine + L-Arginine + L-Serine <=> Nocardicin G. 5 ATP + 3 L-4-Hydroxyphenylglycine + L-Arginine + L-Serine + H2O <=> 5 AMP + 5 Diphosphate + Nocardicin G + L-4-Hydroxyphenylglycyl-L-arginine (R10880). Catalysed by MbtH protein: Ser39006_010850.
- O-Phospho-L-serine <=> N-[(2S)-2-Amino-2-carboxyethyl]-L-glutamate. O-Phospho-L-serine + L-Glutamate <=> N-[(2S)-2-Amino-2-carboxyethyl]-L-glutamate + Orthophosphate (R11705, EC 2.5.1.140). Catalysed by N-(2-amino-2-carboxyethyl)-L-glutamate synthase: Ser39006_012170.
- L-Serine <=> O-Acetyl-L-serine. L-Serine + Acetyl-CoA <=> O-Acetyl-L-serine + CoA (R00586, EC 2.3.1.30). Catalysed by serine O-acetyltransferase: Ser39006_001890.
- Prephenate <=> L-Arogenate. Oxaloacetate + L-Arogenate <=> L-Aspartate + Prephenate (R01731, EC 2.6.1.57). Catalysed by aromatic-amino-acid transaminase: Ser39006_006595.
- L-Arogenate <=> L-Phenylalanine. L-Arogenate <=> L-Phenylalanine + H2O + CO2 (R00691, EC 4.2.1.51, 4.2.1.91). Catalysed by cyclohexadienyl dehydratase: Ser39006_006610; chorismate mutase / prephenate dehydratase: pheA.
- L-Glutamate + L-Cysteine => gamma-L-Glutamyl-L-cysteine. ATP + L-Glutamate + L-Cysteine <=> ADP + Orthophosphate + gamma-L-Glutamyl-L-cysteine (R00894, EC 6.3.2.2). Catalysed by glutamate---cysteine ligase: Ser39006_008345.
- trans,trans-Farnesyl diphosphate <=> di-trans,poly-cis-Undecaprenyl diphosphate. trans,trans-Farnesyl diphosphate + 8 Isopentenyl diphosphate <=> di-trans,poly-cis-Undecaprenyl diphosphate + 8 Diphosphate (R06447, EC 2.5.1.31). Catalysed by undecaprenyl diphosphate synthase: Ser39006_019470.
- trans,trans-Farnesyl diphosphate <=> all-trans-Octaprenyl diphosphate. trans,trans-Farnesyl diphosphate + 5 Isopentenyl diphosphate <=> all-trans-Octaprenyl diphosphate + 5 Diphosphate (R09248, EC 2.5.1.90). Catalysed by octaprenyl-diphosphate synthase: Ser39006_022160.
- Acyl-carrier protein + Malonyl-CoA <=> Malonyl-[acyl-carrier protein]. Malonyl-CoA + Acyl-carrier protein <=> CoA + Malonyl-[acyl-carrier protein] (R01626, EC 2.3.1.39). Catalysed by [acyl-carrier-protein] S-malonyltransferase: fabD (Ser39006_011780).
- Acetyl-CoA <=> Malonyl-CoA. ATP + Acetyl-CoA + HCO3- <=> ADP + Orthophosphate + Malonyl-CoA (R00742, EC 6.4.1.2). Catalysed by acetyl-CoA carboxylase, biotin carboxylase subunit: accC (Ser39006_000845), Ser39006_016510; acetyl-CoA carboxylase carboxyl transferase subunit alpha: Ser39006_019415; acetyl-CoA carboxylase carboxyl transferase subunit beta: Ser39006_010315; acetyl-CoA carboxylase biotin carboxyl carrier protein: Ser39006_000840, Ser39006_016515.
- Acetaldehyde <=> Acetate. Acetaldehyde + NAD+ + H2O <=> Acetate + NADH + H+ (R00710, EC 1.2.1.3). Catalysed by aldehyde dehydrogenase (NAD+): Ser39006_009205, Ser39006_017115, Ser39006_022070.
- Acetate <=> Acetyl-CoA. ATP + Acetate + CoA <=> AMP + Diphosphate + Acetyl-CoA (R00235, EC 6.2.1.1). Catalysed by acetyl-CoA synthetase: acs (Ser39006_021475).
- Propanoyl-CoA + Acetyl-CoA <=> 2-Methylacetoacetyl-CoA. Propanoyl-CoA + Acetyl-CoA <=> CoA + 2-Methylacetoacetyl-CoA (R00927, EC 2.3.1.16). Catalysed by acetyl-CoA acyltransferase: Ser39006_000970, Ser39006_010205.
- cis-beta-D-Glucosyl-2-hydroxycinnamate <=> cis-2-Hydroxycinnamate. cis-beta-D-Glucosyl-2-hydroxycinnamate + H2O <=> cis-2-Hydroxycinnamate + D-Glucose (R04998, EC 3.2.1.21). Catalysed by beta-glucosidase: Ser39006_011240, Ser39006_016590.
- Acetaldehyde <=> Acetate. Acetaldehyde + NADP+ + H2O <=> Acetate + NADPH + H+ (R00711, EC 1.2.1.-). Catalysed by aldehyde dehydrogenase: Ser39006_001375.
- Malonyl-CoA <=> Dodecanoyl-[acyl-carrier protein]. Malonyl-CoA + Acetyl-CoA <=> Dodecanoyl-[acyl-carrier protein] (R11671). Catalysed by 3-oxoacyl-[acyl-carrier protein] reductase: Ser39006_001930, Ser39006_001935, Ser39006_002670, Ser39006_011785, Ser39006_017545; enoyl-[acyl-carrier protein] reductase I: Ser39006_012375; [acyl-carrier-protein] S-malonyltransferase: fabD.
- L-Aspartate <=> Oxaloacetate. L-Aspartate + 2-Oxoglutarate <=> Oxaloacetate + L-Glutamate (R00355, EC 2.6.1.1). Catalysed by aspartate aminotransferase: Ser39006_003450, Ser39006_015045; aspartate aminotransferase: Ser39006_011980.
- Oxaloacetate <=> Phosphoenolpyruvate. ATP + Oxaloacetate <=> ADP + Phosphoenolpyruvate + CO2 (R00341, EC 4.1.1.49). Catalysed by phosphoenolpyruvate carboxykinase (ATP): pckA (Ser39006_000640).
- Phosphoenolpyruvate + Glycerone <=> Pyruvate + Glycerone phosphate (R01012, EC 2.7.1.121). Catalysed by phosphoenolpyruvate---glycerone phosphotransferase subunit DhaK: Ser39006_001475.
- Pyruvate <=> Phosphoenolpyruvate. ATP + Pyruvate + H2O <=> AMP + Phosphoenolpyruvate + Orthophosphate (R00199, EC 2.7.9.2). Catalysed by pyruvate, water dikinase: Ser39006_012065.
- Pyruvate <=> Phosphoenolpyruvate. ATP + Pyruvate <=> ADP + Phosphoenolpyruvate (R00200, EC 2.7.1.40). Catalysed by pyruvate kinase: Ser39006_012130, pyk (Ser39006_015215).
- Pyruvate <=> Acetyl-CoA. Pyruvate + CoA + NAD+ <=> Acetyl-CoA + CO2 + NADH + H+ (R00209, EC 1.2.1.104). Catalysed by pyruvate dehydrogenase E1 component: aceE (Ser39006_006290); dihydrolipoyl dehydrogenase: lpdA; pyruvate dehydrogenase E2 component (dihydrolipoyllysine-residue acetyltransferase): aceF (Ser39006_006295), Ser39006_022430.
- Pyruvate <=> Acetyl-CoA. 2 Reduced ferredoxin + Acetyl-CoA + CO2 + 2 H+ <=> 2 Oxidized ferredoxin + Pyruvate + CoA (R01196, EC 1.2.7.1). Catalysed by pyruvate-ferredoxin/flavodoxin oxidoreductase: nifJ (Ser39006_005325), nifJ (Ser39006_015455), nifJ (Ser39006_021415).
- 4-Coumarate <=> 4-Hydroxystyrene. 4-Coumarate <=> 4-Hydroxystyrene + CO2 (R02952, EC 4.1.1.102). Catalysed by flavin prenyltransferase: Ser39006_010340, Ser39006_020470.
- Sinapyl alcohol <=> Syringyl lignin (R03919, EC 1.11.1.21). Catalysed by catalase-peroxidase: katG (Ser39006_020570).
- L-Tyrosine <=> 3-(4-Hydroxyphenyl)pyruvate. L-Tyrosine + 2-Oxoglutarate <=> 3-(4-Hydroxyphenyl)pyruvate + L-Glutamate (R00734, EC 2.6.1.1, 2.6.1.57, 2.6.1.9). Catalysed by aspartate aminotransferase: Ser39006_003450, Ser39006_015045; aspartate aminotransferase: Ser39006_011980; histidinol-phosphate aminotransferase: hisC, Ser39006_015695; aromatic-amino-acid transaminase: Ser39006_006595.
- Coniferyl alcohol <=> Guaiacyl lignin (R02596, EC 1.11.1.21). Catalysed by catalase-peroxidase: katG.
- 4-Coumaryl alcohol <=> p-Hydroxyphenyl lignin (R04007, EC 1.11.1.21). Catalysed by catalase-peroxidase: katG.
- Dimethylallyl diphosphate <=> tRNA containing 6-isopentenyladenosine. Dimethylallyl diphosphate + tRNA adenine <=> Diphosphate + tRNA containing 6-isopentenyladenosine (R01122, EC 2.5.1.75). Catalysed by tRNA dimethylallyltransferase: Ser39006_005560.
- Dimethylallyl diphosphate <=> 1-Hydroxy-2-methyl-2-butenyl 4-diphosphate. Dimethylallyl diphosphate + 2 Oxidized ferredoxin + H2O <=> 1-Hydroxy-2-methyl-2-butenyl 4-diphosphate + 2 Reduced ferredoxin + 2 H+ (R08210, EC 1.17.7.4). Catalysed by 4-hydroxy-3-methylbut-2-en-1-yl diphosphate reductase: Ser39006_005895.
- Menaquinone <=> Menaquinol. Menaquinone + H+ + NADH <=> Menaquinol + NAD+ (R02964, EC 1.6.5.2). Catalysed by NAD(P)H dehydrogenase (quinone): Ser39006_011190; NAD(P)H dehydrogenase (quinone): Ser39006_009370, Ser39006_013490.
- Isochorismate <=> (2S,3S)-2,3-Dihydro-2,3-dihydroxybenzoate. Isochorismate + H2O <=> (2S,3S)-2,3-Dihydro-2,3-dihydroxybenzoate + Pyruvate (R03037, EC 3.3.2.1). Catalysed by bifunctional isochorismate lyase / aryl carrier protein: Ser39006_010825.
- (2S,3S)-2,3-Dihydro-2,3-dihydroxybenzoate <=> 2,3-Dihydroxybenzoate. (2S,3S)-2,3-Dihydro-2,3-dihydroxybenzoate + NAD+ <=> 2,3-Dihydroxybenzoate + NADH + H+ (R01505, EC 1.3.1.28). Catalysed by 2,3-dihydro-2,3-dihydroxybenzoate dehydrogenase: Ser39006_010820.
- 2,3-Dihydroxybenzoate <=> Enterochelin. 6 ATP + 3 2,3-Dihydroxybenzoate + 3 L-Serine <=> Enterochelin + 6 AMP + 6 Diphosphate (R07644, EC 6.3.2.14). Catalysed by bifunctional isochorismate lyase / aryl carrier protein: Ser39006_010825; enterobactin synthetase component D / holo-[acyl-carrier protein] synthase: Ser39006_022540; 2,3-dihydroxybenzoate---[aryl-carrier protein] ligase: entE (Ser39006_010830).
- Phylloquinol <=> Phylloquinone. Phylloquinone + NADH + H+ <=> Phylloquinol + NAD+ (R03816, EC 1.6.5.2). Catalysed by NAD(P)H dehydrogenase (quinone): Ser39006_011190; NAD(P)H dehydrogenase (quinone): Ser39006_009370, Ser39006_013490.
- (S)-2-Acetolactate <=> (R)-Acetoin. (S)-2-Acetolactate <=> (R)-Acetoin + CO2 (R02948, EC 4.1.1.5). Catalysed by acetolactate decarboxylase: budA (Ser39006_021815).
- Diacetyl <=> (S)-Acetoin. Diacetyl + NADH + H+ <=> (S)-Acetoin + NAD+ (R09078, EC 1.1.1.304). Catalysed by meso-butanediol dehydrogenase / (S,S)-butanediol dehydrogenase / diacetyl reductase: Ser39006_008250, Ser39006_013145, Ser39006_017675.
- L-Valine <=> 3-Methyl-2-oxobutanoic acid. L-Valine + Pyruvate <=> 3-Methyl-2-oxobutanoic acid + L-Alanine (R01215, EC 2.6.1.66). Catalysed by valine--pyruvate aminotransferase: Ser39006_001535; alanine-synthesizing transaminase: Ser39006_010440.
- 2-Oxoglutarate <=> Succinyl-CoA. 2-Oxoglutarate + CoA + NAD+ <=> Succinyl-CoA + CO2 + NADH + H+ (R08549, EC 1.2.1.105). Catalysed by 2-oxoglutarate dehydrogenase E1 component: Ser39006_018095; dihydrolipoyl dehydrogenase: lpdA; 2-oxoglutarate dehydrogenase E2 component (dihydrolipoamide succinyltransferase): Ser39006_018090.
- L-Glutamate <=> 2-Oxoglutarate. 2 L-Glutamate + NADP+ <=> L-Glutamine + 2-Oxoglutarate + NADPH + H+ (R00114, EC 1.4.1.13). Catalysed by glutamate synthase (NADPH) large chain: Ser39006_000380; glutamate synthase (NADPH) small chain: Ser39006_000385.
- L-Glutamate <=> L-Glutamyl 5-phosphate. ATP + L-Glutamate <=> ADP + L-Glutamyl 5-phosphate (R00239, EC 2.7.2.11). Catalysed by glutamate 5-kinase: Ser39006_007675.
- L-Glutamate <=> N-Acetyl-L-glutamate. Acetyl-CoA + L-Glutamate <=> CoA + N-Acetyl-L-glutamate (R00259, EC 2.3.1.1). Catalysed by amino-acid N-acetyltransferase: Ser39006_019615.
- N-Acetyl-L-glutamate <=> N-Acetyl-L-glutamate 5-phosphate. ATP + N-Acetyl-L-glutamate <=> ADP + N-Acetyl-L-glutamate 5-phosphate (R02649, EC 2.7.2.8). Catalysed by acetylglutamate kinase: argB (Ser39006_001990), Ser39006_009310.
- Uroporphyrinogen I <=> Coproporphyrinogen I. Uroporphyrinogen I <=> Coproporphyrinogen I + 4 CO2 (R04972, EC 4.1.1.37). Catalysed by uroporphyrinogen decarboxylase: Ser39006_002285.
- Heme <=> Heme O. Heme + H2O + trans,trans-Farnesyl diphosphate <=> Heme O + Diphosphate (R07411, EC 2.5.1.141). Catalysed by heme o synthase: Ser39006_019000.
- 3-Phospho-D-glycerate <=> 3-Phospho-D-glyceroyl phosphate. ATP + 3-Phospho-D-glycerate <=> ADP + 3-Phospho-D-glyceroyl phosphate (R01512, EC 2.7.2.3). Catalysed by phosphoglycerate kinase: Ser39006_005685.
- 3-Phospho-D-glycerate <=> 3-Phosphonooxypyruvate. 3-Phospho-D-glycerate + NAD+ <=> 3-Phosphonooxypyruvate + NADH + H+ (R01513, EC 1.1.1.95). Catalysed by D-3-phosphoglycerate dehydrogenase / 2-oxoglutarate reductase: Ser39006_005745, Ser39006_006325, Ser39006_019590.
- L-Serine <=> Pyruvate. L-Serine <=> Pyruvate + Ammonia (R00220, EC 4.3.1.17, 4.3.1.19). Catalysed by L-serine dehydratase: Ser39006_009615, Ser39006_014510; threonine dehydratase: ilvA (Ser39006_003745).
- L-Serine <=> O-Phospho-L-serine. O-Phospho-L-serine + H2O <=> L-Serine + Orthophosphate (R00582, EC 3.1.3.3). Catalysed by phosphoserine phosphatase: serB (Ser39006_022570).
- O-Phospho-L-serine <=> 3-Phosphonooxypyruvate. O-Phospho-L-serine + 2-Oxoglutarate <=> 3-Phosphonooxypyruvate + L-Glutamate (R04173, EC 2.6.1.52). Catalysed by phosphoserine aminotransferase: Ser39006_001630, Ser39006_015745.
- L-Serine <=> L-Cysteine. L-Serine + Hydrogen sulfide <=> L-Cysteine + H2O (R00891, EC 4.2.1.22). Catalysed by cystathionine beta-synthase: Ser39006_017315.
- L-Serine <=> L-Cystathionine. L-Serine + L-Homocysteine <=> L-Cystathionine + H2O (R01290, EC 4.2.1.22). Catalysed by cystathionine beta-synthase: Ser39006_017315.
- L-Cystathionine <=> L-Homocysteine. L-Cystathionine + H2O <=> L-Homocysteine + Ammonia + Pyruvate (R01286, EC 4.4.1.13). Catalysed by cysteine-S-conjugate beta-lyase: Ser39006_004990.
- L-Homocysteine <=> L-Methionine. 5-Methyltetrahydrofolate + L-Homocysteine <=> Tetrahydrofolate + L-Methionine (R00946, EC 2.1.1.13). Catalysed by 5-methyltetrahydrofolate--homocysteine methyltransferase: Ser39006_004960.
- 2-(2'-Methylthio)ethylmalic acid <=> 3-(2'-Methylthio)ethylmalic acid (R08620, EC 4.2.1.170). Catalysed by 3-isopropylmalate/(R)-2-methylmalate dehydratase large subunit: leuC, Ser39006_015055.
- 2-Oxo-5-methylthiopentanoic acid <=> Homomethionine. 2-Oxo-5-methylthiopentanoic acid + L-Amino acid <=> Homomethionine + 2-Oxo acid (R08622, EC 2.6.1.-). Catalysed by branched-chain amino acid aminotransferase: Ser39006_003735, Ser39006_006470.
- L-Homocysteine <=> L-Methionine. 5-Methyltetrahydropteroyltri-L-glutamate + L-Homocysteine <=> Tetrahydropteroyltri-L-glutamate + L-Methionine (R04405, EC 2.1.1.14). Catalysed by 5-methyltetrahydropteroyltriglutamate--homocysteine methyltransferase: Ser39006_001905.
- D-Glycerate <=> 2-Phospho-D-glycerate. D-Glycerate + ATP <=> 2-Phospho-D-glycerate + ADP (R08572, EC 2.7.1.165). Catalysed by glycerate 2-kinase: Ser39006_007240.
- 2-Phospho-D-glycerate <=> Phosphoenolpyruvate. 2-Phospho-D-glycerate <=> Phosphoenolpyruvate + H2O (R00658, EC 4.2.1.11). Catalysed by enolase 1/2/3: Ser39006_007270, Ser39006_011000.
- 2-Phospho-D-glycerate <=> 3-Phospho-D-glycerate (R01518, EC 5.4.2.11). Catalysed by 2,3-bisphosphoglycerate-dependent phosphoglycerate mutase: Ser39006_017960; 2,3-bisphosphoglycerate-dependent phosphoglycerate mutase: Ser39006_005775.
- Ammonia <=> Carbamoyl phosphate. ATP + Ammonia + HCO3- <=> ADP + Carbamoyl phosphate + H2O (R00150, EC 2.7.2.2). Catalysed by carbamate kinase: arcC (Ser39006_017000).
- Ammonia <=> L-Glutamine. L-Glutamine + H2O <=> L-Glutamate + Ammonia (R00256, EC 6.3.5.5). Catalysed by carbamoyl-phosphate synthase large subunit: carB; carbamoyl-phosphate synthase small subunit: Ser39006_005910.
- L-Proline <=> (S)-1-Pyrroline-5-carboxylate. L-Proline + NAD+ <=> (S)-1-Pyrroline-5-carboxylate + NADH + H+ (R01248, EC 1.5.1.2). Catalysed by pyrroline-5-carboxylate reductase: Ser39006_006955, Ser39006_022475.
- L-Proline <=> (S)-1-Pyrroline-5-carboxylate. L-Proline + NADP+ <=> (S)-1-Pyrroline-5-carboxylate + NADPH + H+ (R01251, EC 1.5.1.2). Catalysed by pyrroline-5-carboxylate reductase: Ser39006_006955, Ser39006_022475.
- L-Proline <=> (S)-1-Pyrroline-5-carboxylate. L-Proline + Quinone <=> (S)-1-Pyrroline-5-carboxylate + Hydroquinone (R01253, EC 1.5.5.2). Catalysed by RHH-type transcriptional regulator, proline utilization regulon repressor / proline dehydrogenase / delta 1-pyrroline-5-carboxylate dehydrogenase: putA (Ser39006_003770).
- L-Proline <=> (S)-1-Pyrroline-5-carboxylate. L-Proline + FAD <=> (S)-1-Pyrroline-5-carboxylate + FADH2 (R10507, EC 1.5.-.-). Catalysed by carbapenem biosynthesis protein, putative proline dehydrogenase: Ser39006_009935; carbapenem biosynthesis protein CpmE: Ser39006_009940.
- ATP + Glycerol <=> ADP + sn-Glycerol 3-phosphate (R00847, EC 2.7.1.30). Catalysed by glycerol kinase: glpK (Ser39006_003525).
- Links Glycerol and Glycerone. Glycerol + NAD+ <=> Glycerone + NADH + H+ (R01034, EC 1.1.1.6). Catalysed by glycerol dehydrogenase: Ser39006_008730.
- Links D-Glyceraldehyde and D-Glycerate. D-Glyceraldehyde + NAD+ + H2O <=> D-Glycerate + NADH + H+ (R01752, EC 1.2.1.3). Catalysed by aldehyde dehydrogenase (NAD+): Ser39006_009205, Ser39006_017115, Ser39006_022070.
- Phosphatidate <=> CDP-diacylglycerol. CDP-diacylglycerol + H2O <=> CMP + Phosphatidate (R01797, EC 3.6.1.26). Catalysed by CDP-diacylglycerol pyrophosphatase: Ser39006_017840.
